# Biosynthesis of cofactors - Burkholderia lata (part 2 of 2)
KEGG pathway bur01240
Organism: Burkholderia lata (Prokaryotes > Bacteria > Betaproteobacteria > Burkholderia)
Genes are placed on KEGG's reference pathway by orthology. The organism may not use every step.

Cobalamin biosynthesis, anaerobic, uroporphyrinogen III => sirohydrochlorin => cobyrinate a,c-diamide (module M00924, partly present):
4) Cobalt-sirohydrochlorin => Cobalt-factor III. Cobalt-sirohydrochlorin + S-Adenosyl-L-methionine <=> Cobalt-factor III + S-Adenosyl-L-homocysteine (R05808, EC 2.1.1.151). Catalysed by precorrin-2/cobalt-factor-2 C20-methyltransferase: Bcep18194_A4822.
5) Cobalt-factor III => Cobalt-precorrin 4. S-Adenosyl-L-methionine + Cobalt-factor III + Reduced acceptor <=> S-Adenosyl-L-homocysteine + Cobalt-precorrin 4 + Acceptor (R11580, EC 2.1.1.272). Catalysed by cobalt-precorrin 5A hydrolase / cobalt-factor III methyltransferase / precorrin-3B C17-methyltransferase: Bcep18194_A4821.
6) Cobalt-precorrin 4 => Cobalt-precorrin 5A. Cobalt-precorrin 4 + S-Adenosyl-L-methionine <=> Cobalt-precorrin 5A + S-Adenosyl-L-homocysteine (R05810, EC 2.1.1.271). Catalysed by precorrin-4/cobalt-precorrin-4 C11-methyltransferase: Bcep18194_A4829.
7) Cobalt-precorrin 5A => Cobalt-precorrin 5B. Cobalt-precorrin 5A + H2O <=> Cobalt-precorrin 5B + Acetaldehyde (R07772, EC 3.7.1.12). Catalysed by cobalt-precorrin 5A hydrolase: Bcep18194_A4801; cobalt-precorrin 5A hydrolase / cobalt-factor III methyltransferase / precorrin-3B C17-methyltransferase: Bcep18194_A4821.
8) Cobalt-precorrin 5B => Cobalt-precorrin 6. Cobalt-precorrin 5B + S-Adenosyl-L-methionine <=> Cobalt-precorrin 6 + S-Adenosyl-L-homocysteine (R07773, EC 2.1.1.195). Catalysed by cobalt-precorrin-5B (C1)-methyltransferase: Bcep18194_A4827.
9) Cobalt-precorrin 6 => Cobalt-dihydro-precorrin 6. Cobalt-precorrin 6 + NADH + H+ <=> Cobalt-dihydro-precorrin 6 + NAD+ (R05812, EC 1.3.1.106). Catalysed by precorrin-6A/cobalt-precorrin-6A reductase: Bcep18194_A4828.
10) Cobalt-dihydro-precorrin 6 => Cobalt-precorrin 7. Cobalt-dihydro-precorrin 6 + S-Adenosyl-L-methionine <=> Cobalt-precorrin 7 + S-Adenosyl-L-homocysteine + CO2 (R07774, EC 2.1.1.196). Catalysed by precorrin-6B C5,15-methyltransferase / cobalt-precorrin-6B C5,C15-methyltransferase: Bcep18194_A4826.
11) Cobalt-precorrin 7 => Cobalt-precorrin 8. Cobalt-precorrin 7 + S-Adenosyl-L-methionine <=> Cobalt-precorrin 8 + S-Adenosyl-L-homocysteine (R07775, EC 2.1.1.289). Catalysed by precorrin-6B C5,15-methyltransferase / cobalt-precorrin-6B C5,C15-methyltransferase: Bcep18194_A4826.
12) Cobalt-precorrin 8 <=> Cobyrinate (R05814, EC 5.4.99.60). Catalysed by precorrin-8X/cobalt-precorrin-8 methylmutase: Bcep18194_A4823.
13) Cobyrinate => Cob(II)yrinate a,c diamide. Cobyrinate + 2 L-Glutamine + 2 ATP + 2 H2O <=> Cob(II)yrinate a,c diamide + 2 L-Glutamate + 2 ADP + 2 Orthophosphate (R05815, EC 6.3.5.11). Catalysed by cobyrinic acid a,c-diamide synthase: Bcep18194_A4799.

Cobalamin biosynthesis, aerobic, uroporphyrinogen III => precorrin 2 => cobyrinate a,c-diamide (module M00925, partly present):
1) Uroporphyrinogen III => Precorrin 2. Reaction R03194 (Bcep18194_A4802, Bcep18194_A5801, Bcep18194_B1341, Bcep18194_A5751), as in step 1 of module M00924.
2) Precorrin 2 => Precorrin 3A. S-Adenosyl-L-methionine + Precorrin 2 <=> S-Adenosyl-L-homocysteine + Precorrin 3A + H+ (R03948, EC 2.1.1.130). Catalysed by precorrin-2/cobalt-factor-2 C20-methyltransferase: Bcep18194_A4822.
3) Precorrin 3A => Precorrin 3B. Precorrin 3A + Oxygen + NADH + H+ <=> Precorrin 3B + NAD+ + H2O (R05217, EC 1.14.13.83). Catalysed by precorrin-3B synthase: Bcep18194_A4824.
4) Precorrin 3B => Precorrin 4. S-Adenosyl-L-methionine + Precorrin 3B <=> S-Adenosyl-L-homocysteine + Precorrin 4 (R05180, EC 2.1.1.131). Catalysed by cobalt-precorrin 5A hydrolase / cobalt-factor III methyltransferase / precorrin-3B C17-methyltransferase: Bcep18194_A4821.
5) Precorrin 4 => Precorrin 5. S-Adenosyl-L-methionine + Precorrin 4 <=> S-Adenosyl-L-homocysteine + Precorrin 5 (R05181, EC 2.1.1.133). Catalysed by precorrin-4/cobalt-precorrin-4 C11-methyltransferase: Bcep18194_A4829.
6) Precorrin 5 => Precorrin 6X. Reaction R05219. No gene is listed for this step.
7) Precorrin 6X => Precorrin 6Y. Precorrin 6Y + NADP+ <=> Precorrin 6X + NADPH + H+ (R05150, EC 1.3.1.54). Catalysed by precorrin-6A/cobalt-precorrin-6A reductase: Bcep18194_A4828.
8) Precorrin 6Y => Precorrin 8X. 2 S-Adenosyl-L-methionine + Precorrin 6Y <=> 2 S-Adenosyl-L-homocysteine + Precorrin 8X + CO2 (R05149, EC 2.1.1.132). Catalysed by precorrin-6B C5,15-methyltransferase / cobalt-precorrin-6B C5,C15-methyltransferase: Bcep18194_A4826.
9) Precorrin 8X <=> Hydrogenobyrinate (R05177, EC 5.4.99.61). Catalysed by precorrin-8X/cobalt-precorrin-8 methylmutase: Bcep18194_A4823.
10) Hydrogenobyrinate => Hydrogenobyrinate a,c diamide. Hydrogenobyrinate + 2 L-Glutamine + 2 ATP + 2 H2O <=> Hydrogenobyrinate a,c diamide + 2 Orthophosphate + 2 L-Glutamate + 2 ADP (R05224, EC 6.3.5.9). Catalysed by cobyrinic acid a,c-diamide synthase: Bcep18194_A4799.
11) Hydrogenobyrinate a,c diamide => Cob(II)yrinate a,c diamide. Hydrogenobyrinate a,c diamide + Cobalt ion + ATP + H2O <=> Cob(II)yrinate a,c diamide + Orthophosphate + ADP + H+ (R05227, EC 6.6.1.2). Catalysed by cobaltochelatase CobN: Bcep18194_A4806; cobaltochelatase CobS: Bcep18194_B1997, Bcep18194_C7219; cobaltochelatase CobT: Bcep18194_B1996, Bcep18194_C7220.

Pimeloyl-ACP biosynthesis, BioC-BioH pathway, malonyl-ACP => pimeloyl-ACP (module M00572, partly present):
1) Malonyl-[acyl-carrier protein] => Malonyl-[acp] methyl ester. S-Adenosyl-L-methionine + Malonyl-[acyl-carrier protein] <=> S-Adenosyl-L-homocysteine + Malonyl-[acp] methyl ester (R09543, EC 2.1.1.197). Catalysed by malonyl-CoA O-methyltransferase: Bcep18194_A6178.
2) Malonyl-[acp] methyl ester => 3-Ketoglutaryl-[acp] methyl ester. Malonyl-[acp] methyl ester + Malonyl-[acyl-carrier protein] <=> 3-Ketoglutaryl-[acp] methyl ester + CO2 + Acyl-carrier protein (R10115, EC 2.3.1.179, 2.3.1.41). Catalysed by 3-oxoacyl-[acyl-carrier-protein] synthase I: Bcep18194_A6096; 3-oxoacyl-[acyl-carrier-protein] synthase II: Bcep18194_A4237, Bcep18194_B1918, Bcep18194_C6697.
3) 3-Ketoglutaryl-[acp] methyl ester => 3-Hydroxyglutaryl-[acp] methyl ester. 3-Ketoglutaryl-[acp] methyl ester + NADPH + H+ <=> 3-Hydroxyglutaryl-[acp] methyl ester + NADP+ (R10116, EC 1.1.1.100). Catalysed by 3-oxoacyl-[acyl-carrier protein] reductase: Bcep18194_A4235, Bcep18194_A4562, Bcep18194_A5619, Bcep18194_A5711, Bcep18194_A5746, Bcep18194_A5811, Bcep18194_A6088, Bcep18194_B0903, Bcep18194_B1443, Bcep18194_B2504, Bcep18194_B3095, Bcep18194_C6694, Bcep18194_C7112, Bcep18194_C7331.
4) 3-Hydroxyglutaryl-[acp] methyl ester => Enoylglutaryl-[acp] methyl ester. 3-Hydroxyglutaryl-[acp] methyl ester <=> Enoylglutaryl-[acp] methyl ester + H2O (R10117, EC 4.2.1.59). Catalysed by 3-hydroxyacyl-[acyl-carrier-protein] dehydratase: Bcep18194_A5318, Bcep18194_C6693.
5) Enoylglutaryl-[acp] methyl ester => Glutaryl-[acp] methyl ester. Enoylglutaryl-[acp] methyl ester + NADPH + H+ <=> Glutaryl-[acp] methyl ester + NADP+ (R10118, EC 1.3.1.10). Catalysed by enoyl-[acyl-carrier protein] reductase I: Bcep18194_B2636.
6) Glutaryl-[acp] methyl ester => 3-Ketopimeloyl-[acp] methyl ester. Glutaryl-[acp] methyl ester + Malonyl-[acyl-carrier protein] <=> 3-Ketopimeloyl-[acp] methyl ester + CO2 + Acyl-carrier protein (R10119, EC 2.3.1.179, 2.3.1.41). Catalysed by 3-oxoacyl-[acyl-carrier-protein] synthase I: Bcep18194_A6096; 3-oxoacyl-[acyl-carrier-protein] synthase II: Bcep18194_A4237, Bcep18194_B1918, Bcep18194_C6697.
7) 3-Ketopimeloyl-[acp] methyl ester => 3-Hydroxypimeloyl-[acp] methyl ester. 3-Ketopimeloyl-[acp] methyl ester + NADPH + H+ <=> 3-Hydroxypimeloyl-[acp] methyl ester + NADP+ (R10120, EC 1.1.1.100). Catalysed by 3-oxoacyl-[acyl-carrier protein] reductase: Bcep18194_A4235, Bcep18194_A4562, Bcep18194_A5619, Bcep18194_A5711, Bcep18194_A5746, Bcep18194_A5811, Bcep18194_A6088, Bcep18194_B0903, Bcep18194_B1443, Bcep18194_B2504, Bcep18194_B3095, Bcep18194_C6694, Bcep18194_C7112, Bcep18194_C7331.
8) 3-Hydroxypimeloyl-[acp] methyl ester => Enoylpimeloyl-[acp] methyl ester. 3-Hydroxypimeloyl-[acp] methyl ester <=> Enoylpimeloyl-[acp] methyl ester + H2O (R10121, EC 4.2.1.59). Catalysed by 3-hydroxyacyl-[acyl-carrier-protein] dehydratase: Bcep18194_A5318, Bcep18194_C6693.
9) Enoylpimeloyl-[acp] methyl ester => Pimeloyl-[acyl-carrier protein] methyl ester. Enoylpimeloyl-[acp] methyl ester + NADPH + H+ <=> Pimeloyl-[acyl-carrier protein] methyl ester + NADP+ (R10122, EC 1.3.1.10). Catalysed by enoyl-[acyl-carrier protein] reductase I: Bcep18194_B2636.
10) Pimeloyl-[acyl-carrier protein] methyl ester => Pimeloyl-[acyl-carrier protein]. Reaction R09725. No gene is listed for this step.

NAD biosynthesis, tryptophan => quinolinate => NAD (module M00912, partly present):
1) L-Tryptophan => L-Formylkynurenine. L-Tryptophan + Oxygen <=> L-Formylkynurenine (R00678, EC 1.13.11.11). Catalysed by tryptophan 2,3-dioxygenase: Bcep18194_A5910.
2) L-Formylkynurenine => L-Kynurenine. L-Formylkynurenine + H2O <=> Formate + L-Kynurenine (R01959, EC 3.5.1.9). Catalysed by arylformamidase: Bcep18194_A4855, Bcep18194_B3154; arylformamidase: Bcep18194_A5908.
3) L-Kynurenine => 3-Hydroxy-L-kynurenine. Reaction R01960. No gene is listed for this step.
4) 3-Hydroxy-L-kynurenine => 3-Hydroxyanthranilate. 3-Hydroxy-L-kynurenine + H2O <=> 3-Hydroxyanthranilate + L-Alanine (R02668, EC 3.7.1.3). Catalysed by kynureninase: Bcep18194_A5909, Bcep18194_C7639.
5) 3-Hydroxyanthranilate => 2-Amino-3-carboxymuconate semialdehyde. 3-Hydroxyanthranilate + Oxygen <=> 2-Amino-3-carboxymuconate semialdehyde (R02665, EC 1.13.11.6). Catalysed by 3-hydroxyanthranilate 3,4-dioxygenase: Bcep18194_C7641.
6) 2-Amino-3-carboxymuconate semialdehyde => Quinolinate. Quinolinate + H2O <=> 2-Amino-3-carboxymuconate semialdehyde (R04293). Non-enzymatic.
7) Quinolinate => Nicotinate D-ribonucleotide. Reaction R03348 (Bcep18194_A5837), as in step 3 of module M00115.
8) Nicotinate D-ribonucleotide => Deamino-NAD+. Reaction R03005 (Bcep18194_A5624), as in step 4 of module M00115.
9) Deamino-NAD+ => NAD+. Reaction R00189 (Bcep18194_B0372), as in step 5 of module M00115. Alternatively: Reaction R00257 (Bcep18194_A5739), as in step 5 of module M00115.

De novo pyrimidine biosynthesis, glutamine (+ PRPP) => UMP (module M00051, partly present):
1) L-Glutamine => Carbamoyl phosphate. 2 ATP + L-Glutamine + HCO3- + H2O <=> 2 ADP + Orthophosphate + L-Glutamate + Carbamoyl phosphate (R00575, EC 6.3.5.5). Catalysed by carbamoyl-phosphate synthase large subunit: Bcep18194_A4434; carbamoyl-phosphate synthase small subunit: Bcep18194_A4432.
2) Carbamoyl phosphate => N-Carbamoyl-L-aspartate. Carbamoyl phosphate + L-Aspartate <=> Orthophosphate + N-Carbamoyl-L-aspartate (R01397, EC 2.1.3.2). Catalysed by aspartate carbamoyltransferase catalytic subunit: Bcep18194_A3965, Bcep18194_B0897.
3) N-Carbamoyl-L-aspartate => (S)-Dihydroorotate. (S)-Dihydroorotate + H2O <=> N-Carbamoyl-L-aspartate (R01993, EC 3.5.2.3). Catalysed by dihydroorotase: Bcep18194_A3762, Bcep18194_A3966, Bcep18194_B0320.
4) (S)-Dihydroorotate => Orotate. (S)-Dihydroorotate + Quinone <=> Orotate + Hydroquinone (R01868, EC 1.3.5.2). Catalysed by dihydroorotate dehydrogenase: Bcep18194_A4696.
5) Orotate + 5-Phospho-alpha-D-ribose 1-diphosphate => Orotidine 5'-phosphate. Orotidine 5'-phosphate + Diphosphate <=> Orotate + 5-Phospho-alpha-D-ribose 1-diphosphate (R01870, EC 2.4.2.10). Catalysed by orotate phosphoribosyltransferase: Bcep18194_A3416.
6) Orotidine 5'-phosphate => UMP. Orotidine 5'-phosphate <=> UMP + CO2 (R00965, EC 4.1.1.23). Catalysed by orotidine-5'-phosphate decarboxylase: Bcep18194_A3708.

Thiamine biosynthesis, prokaryotes, AIR (+ DXP/glycine) => TMP/TPP (module M00895, partly present):
1) Sulfur-carrier protein => Adenylyl-[sulfur-carrier protein]. Reaction R07459. No gene is listed for this step.
2) Adenylyl-[sulfur-carrier protein] => Thiocarboxy-[sulfur-carrier protein]. Reaction R07461. No gene is listed for this step.
3) New starting compound: Glycine => Iminoglycine. Glycine + Oxygen <=> Iminoglycine + Hydrogen peroxide (R07463, EC 1.4.3.19). Catalysed by glycine oxidase: Bcep18194_A3336, Bcep18194_A3508.
4) 1-Deoxy-D-xylulose 5-phosphate + Iminoglycine + Thiocarboxy-[sulfur-carrier protein] => 2-[(2R,5Z)-2-Carboxy-4-methylthiazol-5(2H)-ylidene]ethyl phosphate. 1-Deoxy-D-xylulose 5-phosphate + Iminoglycine + Thiocarboxy-[sulfur-carrier protein] <=> 2-[(2R,5Z)-2-Carboxy-4-methylthiazol-5(2H)-ylidene]ethyl phosphate + Sulfur-carrier protein + 2 H2O (R10247, EC 2.8.1.10). Catalysed by thiazole synthase: Bcep18194_A3510.
5) 2-[(2R,5Z)-2-Carboxy-4-methylthiazol-5(2H)-ylidene]ethyl phosphate => 2-(2-Carboxy-4-methylthiazol-5-yl)ethyl phosphate. Reaction R09977. No gene is listed for this step.
6) New starting compound: Aminoimidazole ribotide => 4-Amino-2-methyl-5-(phosphooxymethyl)pyrimidine. Aminoimidazole ribotide + S-Adenosyl-L-methionine <=> 4-Amino-2-methyl-5-(phosphooxymethyl)pyrimidine + 5'-Deoxyadenosine + L-Methionine + Formate + CO (R03472, EC 4.1.99.17). Catalysed by phosphomethylpyrimidine synthase: Bcep18194_A4331.
7) 4-Amino-2-methyl-5-(phosphooxymethyl)pyrimidine => 4-Amino-5-hydroxymethyl-2-methylpyrimidine diphosphate. ATP + 4-Amino-2-methyl-5-(phosphooxymethyl)pyrimidine <=> ADP + 4-Amino-5-hydroxymethyl-2-methylpyrimidine diphosphate (R04509, EC 2.7.4.7). Catalysed by hydroxymethylpyrimidine/phosphomethylpyrimidine kinase: Bcep18194_A3959, Bcep18194_A5350.
8) 4-Amino-5-hydroxymethyl-2-methylpyrimidine diphosphate + 2-(2-Carboxy-4-methylthiazol-5-yl)ethyl phosphate => Thiamin monophosphate. 4-Amino-5-hydroxymethyl-2-methylpyrimidine diphosphate + 2-(2-Carboxy-4-methylthiazol-5-yl)ethyl phosphate <=> Thiamin monophosphate + Diphosphate + CO2 (R10712, EC 2.5.1.3). Catalysed by thiamine-phosphate pyrophosphorylase: Bcep18194_A3511, Bcep18194_B2246.
9) Thiamin monophosphate => Thiamin diphosphate. ATP + Thiamin monophosphate <=> ADP + Thiamin diphosphate (R00617, EC 2.7.4.16). Catalysed by thiamine-monophosphate kinase: Bcep18194_A3712.

Pyridoxal phosphate biosynthesis, erythrose-4P => pyridoxal-P (module M00124, partly present):
1) D-Erythrose 4-phosphate <=> 4-Phospho-D-erythronate. Reaction R01825. No gene is listed for this step.
2) 4-Phospho-D-erythronate <=> 2-Oxo-3-hydroxy-4-phosphobutanoate. Reaction R04210. No gene is listed for this step.
3) 2-Oxo-3-hydroxy-4-phosphobutanoate <=> O-Phospho-4-hydroxy-L-threonine. O-Phospho-4-hydroxy-L-threonine + 2-Oxoglutarate <=> 2-Oxo-3-hydroxy-4-phosphobutanoate + L-Glutamate (R05085, EC 2.6.1.52). Catalysed by phosphoserine aminotransferase: Bcep18194_A4155.
4) O-Phospho-4-hydroxy-L-threonine => 2-Amino-3-oxo-4-phosphonooxybutyrate. O-Phospho-4-hydroxy-L-threonine + NAD+ <=> 2-Amino-3-oxo-4-phosphonooxybutyrate + NADH + H+ (R05681, EC 1.1.1.262). Catalysed by 4-hydroxythreonine-4-phosphate dehydrogenase: Bcep18194_A6036, Bcep18194_B3055.
5) 2-Amino-3-oxo-4-phosphonooxybutyrate => 3-Amino-2-oxopropyl phosphate. 2-Amino-3-oxo-4-phosphonooxybutyrate <=> 3-Amino-2-oxopropyl phosphate + CO2 (R07406, EC 1.1.1.262). Catalysed by 4-hydroxythreonine-4-phosphate dehydrogenase: Bcep18194_A6036, Bcep18194_B3055.
6) 3-Amino-2-oxopropyl phosphate => Pyridoxine phosphate. 3-Amino-2-oxopropyl phosphate + 1-Deoxy-D-xylulose 5-phosphate <=> Pyridoxine phosphate + Orthophosphate + 2 H2O (R05838, EC 2.6.99.2). Catalysed by pyridoxine 5-phosphate synthase: Bcep18194_A4249.
7) Pyridoxine phosphate => Pyridoxal phosphate. Pyridoxine phosphate + Oxygen <=> Hydrogen peroxide + Pyridoxal phosphate (R00278, EC 1.4.3.5). Catalysed by pyridoxamine 5'-phosphate oxidase: Bcep18194_A5900, Bcep18194_B2652.

C1-unit interconversion, prokaryotes (module M00140, partly present):
1) Tetrahydrofolate => 5,10-Methylenetetrahydrofolate. 5,10-Methylenetetrahydrofolate + Glycine + H2O <=> Tetrahydrofolate + L-Serine (R00945, EC 2.1.2.1). Catalysed by glycine hydroxymethyltransferase: Bcep18194_A3895, Bcep18194_B0571, Bcep18194_B2754.
2) 5,10-Methylenetetrahydrofolate <=> 5,10-Methenyltetrahydrofolate. 5,10-Methylenetetrahydrofolate + NADP+ <=> 5,10-Methenyltetrahydrofolate + NADPH (R01220, EC 1.5.1.5). Catalysed by methylenetetrahydrofolate dehydrogenase (NADP+) / methenyltetrahydrofolate cyclohydrolase: Bcep18194_A5446.
3) 5,10-Methenyltetrahydrofolate <=> 10-Formyltetrahydrofolate. 5,10-Methenyltetrahydrofolate + H2O <=> 10-Formyltetrahydrofolate + H+ (R01655, EC 3.5.4.9). Catalysed by methylenetetrahydrofolate dehydrogenase (NADP+) / methenyltetrahydrofolate cyclohydrolase: Bcep18194_A5446.
4) 10-Formyltetrahydrofolate => Tetrahydrofolate. Reaction R00943. No gene is listed for this step.

Further reactions:
Demethylmenaquinol => Menaquinol. Demethylmenaquinol + S-Adenosyl-L-methionine <=> Menaquinol + S-Adenosyl-L-homocysteine (R09736, EC 2.1.1.163). Catalysed by demethylmenaquinone methyltransferase / 2-methoxy-6-polyprenyl-1,4-benzoquinol methylase: Bcep18194_A6059.
Coproporphyrin III => Fe-coproporphyrin III. Fe-coproporphyrin III + 2 H+ <=> Coproporphyrin III + Fe2+ (R11329, EC 4.99.1.9). Catalysed by protoporphyrin/coproporphyrin ferrochelatase: Bcep18194_A3835.
D-Glucose 1-phosphate => UDP-glucose. UTP + D-Glucose 1-phosphate <=> Diphosphate + UDP-glucose (R00289, EC 2.7.7.9). Catalysed by UTP--glucose-1-phosphate uridylyltransferase: Bcep18194_A4584, Bcep18194_B2109, Bcep18194_C7385.
UDP-glucose => UDP-glucuronate. UDP-glucose + H2O + 2 NAD+ <=> UDP-glucuronate + 2 NADH + 2 H+ (R00286, EC 1.1.1.22). Catalysed by UDPglucose 6-dehydrogenase: Bcep18194_A4164, Bcep18194_B0866, Bcep18194_B2275.
Thiamin monophosphate => Thiamine. Thiamin monophosphate + H2O <=> Thiamine + Orthophosphate (R02135, EC 3.1.3.1). Catalysed by alkaline phosphatase: Bcep18194_B2852, Bcep18194_B2853.
3-Aminopropanal => beta-Alanine. 3-Aminopropanal + NAD+ + H2O <=> beta-Alanine + NADH + H+ (R00904, EC 1.2.1.3). Catalysed by aldehyde dehydrogenase (NAD+): Bcep18194_A5054, Bcep18194_A5745, Bcep18194_B1170, Bcep18194_C6785, Bcep18194_C7278, Bcep18194_C7305, Bcep18194_C7342, Bcep18194_C7485, Bcep18194_C7546.
8-Amino-7-(carboxyamino)nonanoate => Dethiobiotin. 8-Amino-7-(carboxyamino)nonanoate + ATP <=> Dethiobiotin + ADP + Orthophosphate (R12934, EC 6.3.3.3). Catalysed by dethiobiotin synthetase: Bcep18194_A6277.
Chorismate => 4-Amino-4-deoxychorismate. Chorismate + L-Glutamine <=> 4-Amino-4-deoxychorismate + L-Glutamate (R01716, EC 2.6.1.85). Catalysed by para-aminobenzoate synthetase / 4-amino-4-deoxychorismate lyase: Bcep18194_A3841.
4-Amino-4-deoxychorismate => 4-Aminobenzoate. 4-Amino-4-deoxychorismate <=> 4-Aminobenzoate + Pyruvate (R05553, EC 4.1.3.38). Catalysed by para-aminobenzoate synthetase / 4-amino-4-deoxychorismate lyase: Bcep18194_A3841.
Phylloquinone => Phylloquinol. Phylloquinone + NADH + H+ <=> Phylloquinol + NAD+ (R03816, EC 1.6.5.2). Catalysed by NAD(P)H dehydrogenase (quinone): Bcep18194_B2332; NAD(P)H dehydrogenase (quinone): Bcep18194_A3414, Bcep18194_A4600, Bcep18194_B2749, Bcep18194_C7634; NAD(P)H dehydrogenase (quinone): Bcep18194_B2980.
Heme => Heme O. Heme + H2O + trans,trans-Farnesyl diphosphate <=> Heme O + Diphosphate (R07411, EC 2.5.1.141). Catalysed by heme o synthase: Bcep18194_A6167.
Heme O => Heme A. Heme O + H2O + 2 Acceptor <=> Heme A + 2 Reduced acceptor (R07412, EC 1.17.99.9). Catalysed by heme a synthase: Bcep18194_A6168.
GTP => 7,8-Dihydroneopterin 3'-triphosphate. GTP + H2O <=> 7,8-Dihydroneopterin 3'-triphosphate + Formate (R00424, EC 3.5.4.16). Catalysed by GTP cyclohydrolase IA: Bcep18194_B3132; GTP cyclohydrolase IB: Bcep18194_B0317, Bcep18194_B2210.
7,8-Dihydroneopterin 3'-triphosphate => 6-Pyruvoyltetrahydropterin. 7,8-Dihydroneopterin 3'-triphosphate <=> 6-Pyruvoyltetrahydropterin + Triphosphate (R04286, EC 4.2.3.12). Catalysed by 6-pyruvoyltetrahydropterin/6-carboxytetrahydropterin synthase: Bcep18194_A6468, Bcep18194_B0318.
4-Methyl-5-(2-phosphooxyethyl)thiazole + 4-Amino-5-hydroxymethyl-2-methylpyrimidine diphosphate => Thiamin monophosphate. 4-Amino-5-hydroxymethyl-2-methylpyrimidine diphosphate + 4-Methyl-5-(2-phosphooxyethyl)thiazole <=> Diphosphate + Thiamin monophosphate (R03223, EC 2.5.1.3). Catalysed by thiamine-phosphate pyrophosphorylase: Bcep18194_A3511, Bcep18194_B2246.
Menaquinone => Menaquinol. Menaquinone + H+ + NADH <=> Menaquinol + NAD+ (R02964, EC 1.6.5.2). Catalysed by NAD(P)H dehydrogenase (quinone): Bcep18194_B2332; NAD(P)H dehydrogenase (quinone): Bcep18194_A3414, Bcep18194_A4600, Bcep18194_B2749, Bcep18194_C7634; NAD(P)H dehydrogenase (quinone): Bcep18194_B2980.
NAD+ => NADP+. ATP + NAD+ <=> ADP + NADP+ (R00104, EC 2.7.1.23). Catalysed by NAD+ kinase: Bcep18194_A3832.
Dihydrofolate <=> Folate. Dihydrofolate + NAD+ <=> Folate + NADH + H+ (R02235, EC 1.5.1.3). Catalysed by dihydrofolate reductase: Bcep18194_A4196.
Folate => Tetrahydrofolate. Tetrahydrofolate + 2 NAD+ <=> Folate + 2 NADH + 2 H+ (R00937, EC 1.5.1.3). Catalysed by dihydrofolate reductase: Bcep18194_A4196.
Tetrahydrofolate <=> THF-L-glutamate. ATP + Tetrahydrofolate + L-Glutamate <=> ADP + Orthophosphate + THF-L-glutamate (R00942, EC 6.3.2.17). Catalysed by dihydrofolate synthase / folylpolyglutamate synthase: Bcep18194_B2121.
Folate => Tetrahydrofolate. Tetrahydrofolate + 2 NADP+ <=> Folate + 2 NADPH + 2 H+ (R00940, EC 1.5.1.3). Catalysed by dihydrofolate reductase: Bcep18194_A4196.
Dihydrofolate <=> Folate. Dihydrofolate + NADP+ <=> Folate + NADPH + H+ (R02236, EC 1.5.1.3). Catalysed by dihydrofolate reductase: Bcep18194_A4196.
4-Amino-5-hydroxymethyl-2-methylpyrimidine => 4-Amino-2-methyl-5-(phosphooxymethyl)pyrimidine. ATP + 4-Amino-5-hydroxymethyl-2-methylpyrimidine <=> ADP + 4-Amino-2-methyl-5-(phosphooxymethyl)pyrimidine (R03471, EC 2.7.1.49). Catalysed by hydroxymethylpyrimidine/phosphomethylpyrimidine kinase: Bcep18194_A3959, Bcep18194_A5350.
Enzyme N6-(dihydrolipoyl)lysine <=> Enzyme N6-(lipoyl)lysine. Enzyme N6-(dihydrolipoyl)lysine + NAD+ <=> Enzyme N6-(lipoyl)lysine + NADH + H+ (R07618, EC 1.8.1.4). Catalysed by dihydrolipoyl dehydrogenase: Bcep18194_A4363, Bcep18194_A4651, Bcep18194_A5441.
Pyridoxal <=> Pyridoxal phosphate. ATP + Pyridoxal <=> ADP + Pyridoxal phosphate (R00174, EC 2.7.1.35). Catalysed by pyridoxine kinase: Bcep18194_A4279.
L-Methionine => S-Adenosyl-L-methionine. Orthophosphate + Diphosphate + S-Adenosyl-L-methionine <=> ATP + L-Methionine + H2O (R00177, EC 2.5.1.6). Catalysed by S-adenosylmethionine synthetase: Bcep18194_A6431.
Nicotinamide => Nicotinate. Nicotinamide + H2O <=> Nicotinate + Ammonia (R01268, EC 3.5.1.19). Catalysed by nicotinamidase/pyrazinamidase: Bcep18194_A5206.
Nicotinate => Nicotinate D-ribonucleotide. Nicotinate D-ribonucleotide + Diphosphate + ADP + Orthophosphate <=> Nicotinate + 5-Phospho-alpha-D-ribose 1-diphosphate + ATP + H2O + H+ (R01724, EC 6.3.4.21). Catalysed by nicotinate phosphoribosyltransferase: Bcep18194_A4213.
Cob(I)alamin => Cobamide coenzyme. ATP + Cob(I)alamin <=> Triphosphate + Cobamide coenzyme (R01492, EC 2.5.1.17). Catalysed by cob(I)alamin adenosyltransferase: Bcep18194_A3822; cob(I)alamin adenosyltransferase: Bcep18194_A4800.
Pyridoxine <=> Pyridoxine phosphate. ATP + Pyridoxine <=> ADP + Pyridoxine phosphate (R01909, EC 2.7.1.35). Catalysed by pyridoxine kinase: Bcep18194_A4279.
3-(4-Hydroxyphenyl)pyruvate => Homogentisate. 3-(4-Hydroxyphenyl)pyruvate + Oxygen <=> Homogentisate + CO2 (R02521, EC 1.13.11.27). Catalysed by 4-hydroxyphenylpyruvate dioxygenase: Bcep18194_A3420, Bcep18194_B1625.
L-Cysteine => [Enzyme]-S-sulfanylcysteine. [Enzyme]-cysteine + L-Cysteine <=> [Enzyme]-S-sulfanylcysteine + L-Alanine (R07460, EC 2.8.1.7). Catalysed by cysteine desulfurase: Bcep18194_A5432, Bcep18194_B2412, Bcep18194_B2744.
Reduced FMN => Dimethylbenzimidazole. Reduced FMN + Oxygen <=> Dimethylbenzimidazole + D-Erythrose 4-phosphate + H2O (R09083, EC 1.13.11.79). Catalysed by 5,6-dimethylbenzimidazole synthase: Bcep18194_A3917.
7,8-Dihydrobiopterin => Tetrahydrobiopterin. Tetrahydrobiopterin + NADP+ <=> 7,8-Dihydrobiopterin + NADPH + H+ (R11765, EC 1.5.1.3). Catalysed by dihydrofolate reductase: Bcep18194_A4196.
THF-polyglutamate <=> THF-polyglutamate. ATP + THF-polyglutamate(n) + L-Glutamate <=> ADP + Orthophosphate + THF-polyglutamate(n+1) (R04241, EC 6.3.2.17). Catalysed by dihydrofolate synthase / folylpolyglutamate synthase: Bcep18194_B2121.

Modules complete in this genome:
Riboflavin biosynthesis, plants and bacteria, GTP => riboflavin/FMN/FAD (M00125)
Tetrahydrofolate biosynthesis, GTP => THF (M00126)
Adenine ribonucleotide biosynthesis, IMP => ADP,ATP (M00049)
Pyrimidine ribonucleotide biosynthesis, UMP => UDP/UTP,CDP/CTP (M00052)
NAD biosynthesis, aspartate => quinolinate => NAD (M00115)
Ubiquinone biosynthesis, prokaryotes, chorismate (+ polyprenyl-PP) => ubiquinol (M00117)
Glutathione biosynthesis, glutamate => glutathione (M00118)
Pantothenate biosynthesis, valine/L-aspartate => pantothenate (M00119)
Coenzyme A biosynthesis, pantothenate => CoA (M00120)
Heme biosynthesis, plants and bacteria, glutamate => heme (M00121)
Cobalamin biosynthesis, cobyrinate a,c-diamide => cobalamin (M00122)
Biotin biosynthesis, pimeloyl-ACP/CoA => biotin (M00123)
Lipoic acid biosynthesis, plants and bacteria, octanoyl-ACP => dihydrolipoyl-E2/H (M00881)
Molybdenum cofactor biosynthesis, GTP => molybdenum cofactor (M00880)
